One subsystem of The Consensus Genome-Scale Metabolic Model of Yeast (hongzhonglu/digital_cell_course), a genome-scale metabolic model of Saccharomyces cerevisiae S288C: 108 reactions and 26 genes.

reaction | equation | compartment | EC | gene rule | PMID
3-hexaprenyl-4,5-dihydroxybenzoate transport | 3-hexaprenyl-4,5-dihydroxybenzoic acid [cytoplasm] <-> 3-hexaprenyl-4,5-dihydroxybenzoic acid [mitochondrion] | several | - | - | 11583838
ADP/ATP transporter | ADP [cytoplasm] + ATP [mitochondrion] <-> ADP [mitochondrion] + ATP [cytoplasm] | several | - | PET9 [YBL030C] or AAC3 [YBR085W] or AAC1 [YMR056C] | 22672422, 7003152, 14998997
carnithine-acetylcarnithine carrier | (R)-carnitine [mitochondrion] + O-acetylcarnitine [cytoplasm] -> (R)-carnitine [cytoplasm] + O-acetylcarnitine [mitochondrion] | several | - | CRC1 [YOR100C] | -
coenzyme A transport | CoA [cytoplasm] -> CoA [mitochondrion] | several | - | LEU5 [YHR002W] | 11158296
D-lactate transport | (R)-lactate [cytoplasm] + H+ [cytoplasm] -> (R)-lactate [mitochondrion] + H+ [mitochondrion] | several | - | - | 14871487
D-lactate/pyruvate antiport | (R)-lactate [cytoplasm] + pyruvate [mitochondrion] <-> (R)-lactate [mitochondrion] + pyruvate [cytoplasm] | several | - | - | 14871487
iron (II) transport | iron(2+) [cytoplasm] -> iron(2+) [mitochondrion] | several | - | MRS3 [YJL133W] or MRS4 [YKR052C] | 9660806
isopentenyl diphosphate transport | isopentenyl diphosphate [cytoplasm] <-> isopentenyl diphosphate [mitochondrion] | several | - | - | 11583838
L-glutamate transport | L-glutamate [cytoplasm] -> L-glutamate [mitochondrion] | several | - | AGC1 [YPR021C] | 14622413
NAD transport | NAD [cytoplasm] -> NAD [mitochondrion] | several | - | YEA6 [YEL006W] or YIA6 [YIL006W] | 16291748, 9169870
ornithine transport | H+ [cytoplasm] + ornithine [mitochondrion] -> H+ [mitochondrion] + ornithine [cytoplasm] | several | - | ORT1 [YOR130C] | 10428783
pentaprenyl diphosphate transport | pentaprenyl diphosphate [cytoplasm] <-> pentaprenyl diphosphate [mitochondrion] | several | - | - | 11583838
phosphate transport | H+ [cytoplasm] + phosphate [cytoplasm] -> H+ [mitochondrion] + phosphate [mitochondrion] | several | - | PIC2 [YER053C] or MIR1 [YJR077C] | -
S-adenosyl-L-methionine transport | S-adenosyl-L-methionine [cytoplasm] <-> S-adenosyl-L-methionine [mitochondrion] | several | - | PET8 [YNL003C] | 14609944
succinate-fumarate transport | fumarate [mitochondrion] + succinate [cytoplasm] -> fumarate [cytoplasm] + succinate [mitochondrion] | several | - | SFC1 [YJR095W] | 9395087
2-dehydro-3-deoxy-D-arabino-heptonate7-phohsphate transport | 7-phospho-2-dehydro-3-deoxy-D-arabino-heptonic acid [cytoplasm] <-> 7-phospho-2-dehydro-3-deoxy-D-arabino-heptonic acid [mitochondrion] | several | - | - | -
2-dehydropantoate transport | 2-dehydropantoate [cytoplasm] <-> 2-dehydropantoate [mitochondrion] | several | - | - | -
2-isopropylmalate transport | 2-isopropylmalate [cytoplasm] <-> 2-isopropylmalate [mitochondrion] | several | - | OAC1 [YKL120W] | -
2-methyl-1-butanol transport | 2-methylbutanol [cytoplasm] <-> 2-methylbutanol [mitochondrion] | several | - | - | -
2-methylbutanal transport | 2-methylbutanal [cytoplasm] <-> 2-methylbutanal [mitochondrion] | several | - | - | -
2-methylpropanal transport | isobutyraldehyde [cytoplasm] <-> isobutyraldehyde [mitochondrion] | several | - | - | -
2-oxobutanoate transporter | 2-oxobutanoate [cytoplasm] <-> 2-oxobutanoate [mitochondrion] | several | - | AQR1 [YNL065W] or JEN1 [YKL217W] | -
2-phenylethanol transport | 2-phenylethanol [mitochondrion] <-> 2-phenylethanol [cytoplasm] | several | - | - | -
3-carboxy-4-methyl-2-oxopentanoate transport | (2S)-2-isopropyl-3-oxosuccinate [cytoplasm] <-> (2S)-2-isopropyl-3-oxosuccinate [mitochondrion] | several | - | - | -
3-methyl-2-oxopentanoate transport | (S)-3-methyl-2-oxopentanoate [cytoplasm] <-> (S)-3-methyl-2-oxopentanoate [mitochondrion] | several | - | - | -
3-methylbutanal transport | 3-methylbutanal [cytoplasm] <-> 3-methylbutanal [mitochondrion] | several | - | - | -
3-octaprenyl-4-hydroxybenzoate transport | 3-hexaprenyl-4-hydroxybenzoic acid [cytoplasm] <-> 3-hexaprenyl-4-hydroxybenzoic acid [mitochondrion] | several | - | - | -
4-aminobenzoate transport | 4-aminobenzoate [cytoplasm] <-> 4-aminobenzoate [mitochondrion] | several | - | - | -
4-aminobutanal transport | 4-aminobutanal [cytoplasm] <-> 4-aminobutanal [mitochondrion] | several | - | - | -
4-aminobutyrate transport | gamma-aminobutyrate [cytoplasm] <-> gamma-aminobutyrate [mitochondrion] | several | - | - | -
4-hydroxy-2-oxoglutarate transport | 4-hydroxy-2-oxoglutarate [cytoplasm] <-> 4-hydroxy-2-oxoglutarate [mitochondrion] | several | - | - | -
4-hydroxybenzoate transport | 4-hydroxybenzoate [cytoplasm] <-> 4-hydroxybenzoate [mitochondrion] | several | - | - | -
5-aminolevulinate transport | 5-aminolevulinate [cytoplasm] <-> 5-aminolevulinate [mitochondrion] | several | - | - | -
acetaldehyde transport | acetaldehyde [mitochondrion] <-> acetaldehyde [cytoplasm] | several | - | - | -
adenine transport | adenine [cytoplasm] <-> adenine [mitochondrion] | several | - | - | -
asparagine transport | L-asparagine [cytoplasm] -> L-asparagine [mitochondrion] | several | - | GNP1 [YDR508C] | -
CO2 transport | CO2 [cytoplasm] <-> CO2 [mitochondrion] | several | - | - | -
D-erythrose 4-phosphate transport | D-erythrose 4-phosphate [cytoplasm] <-> D-erythrose 4-phosphate [mitochondrion] | several | - | - | -
dhnpt transport | 7,8-dihydroneopterin [cytoplasm] <-> 7,8-dihydroneopterin [mitochondrion] | several | - | - | -
dihydrofolate transport | dihydrofolic acid [cytoplasm] <-> dihydrofolic acid [mitochondrion] | several | - | - | -
dihydropteroate transport | 7,8-dihydropteroate [cytoplasm] <-> 7,8-dihydropteroate [mitochondrion] | several | - | - | -
dihydroxyacetone phosphate transport | dihydroxyacetone phosphate [mitochondrion] <-> dihydroxyacetone phosphate [cytoplasm] | several | - | - | 22672422
ethanol transport, mitochondrial | ethanol [cytoplasm] <-> ethanol [mitochondrion] | several | - | - | -
farnesyl diphosphate transport | farnesyl diphosphate [cytoplasm] <-> farnesyl diphosphate [mitochondrion] | several | - | - | -
formate transport | formate [mitochondrion] -> formate [cytoplasm] | several | - | - | -
glycerol-3-phosphate shuttle | glycerol 3-phosphate [cytoplasm] <-> glycerol 3-phosphate [mitochondrion] | several | - | - | 22672422
glycine transport | L-glycine [cytoplasm] <-> L-glycine [mitochondrion] | several | - | YMC1 [YPR058W] | -
glycoaldehyde transport | glycolaldehyde [cytoplasm] <-> glycolaldehyde [mitochondrion] | several | - | - | -
guanine transport | guanine [cytoplasm] <-> guanine [mitochondrion] | several | - | - | -
guanosine transport | guanosine [cytoplasm] -> guanosine [mitochondrion] | several | - | - | -
hydroxymethylglutaryl-CoA transport | 3-hydroxy-3-methylglutaryl-CoA [cytoplasm] <-> 3-hydroxy-3-methylglutaryl-CoA [mitochondrion] | several | - | - | -
indole-3-acetaldehyde transport | indol-3-ylacetaldehyde [cytoplasm] <-> indol-3-ylacetaldehyde [mitochondrion] | several | - | - | -
indole-3-acetate transport | indole-3-acetate [cytoplasm] <-> indole-3-acetate [mitochondrion] | several | - | - | -
isoamyl alcohol transport | isoamylol [cytoplasm] <-> isoamylol [mitochondrion] | several | - | - | -
isobutyl alcohol transport | isobutanol [cytoplasm] <-> isobutanol [mitochondrion] | several | - | - | -
L-alanine transport | L-alanine [mitochondrion] -> L-alanine [cytoplasm] | several | - | - | -
L-carnitine transport | (R)-carnitine [mitochondrion] -> (R)-carnitine [cytoplasm] | several | - | CRC1 [YOR100C] | -
L-erythro-4-hydroxyglutamate transport | erythro-4-hydroxy-L-glutamic acid [cytoplasm] <-> erythro-4-hydroxy-L-glutamic acid [mitochondrion] | several | - | - | -
L-isoleucine transport | L-isoleucine [mitochondrion] -> L-isoleucine [cytoplasm] | several | - | - | -
L-proline transport | L-proline [cytoplasm] <-> L-proline [mitochondrion] | several | - | - | -
methionine transport | L-methionine [mitochondrion] -> L-methionine [cytoplasm] | several | - | GNP1 [YDR508C] | -
NH3 transport | ammonium [cytoplasm] <-> ammonium [mitochondrion] | several | - | - | -
O-acetylcarnintine transport into mitochondria | O-acetylcarnitine [cytoplasm] -> O-acetylcarnitine [mitochondrion] | several | - | CRC1 [YOR100C] | -
O2 transport | oxygen [cytoplasm] <-> oxygen [mitochondrion] | several | - | - | -
panthetheine 4'-phosphate transport | pantetheine 4'-phosphate [cytoplasm] <-> pantetheine 4'-phosphate [mitochondrion] | several | - | - | -
phenylacetaldehyde transport | phenylacetaldehyde [cytoplasm] <-> phenylacetaldehyde [mitochondrion] | several | - | - | -
phenylalanine transport | L-phenylalanine [cytoplasm] -> L-phenylalanine [mitochondrion] | several | - | - | -
protoporphyrinogen IX transport | protoporphyrinogen [cytoplasm] <-> protoporphyrinogen [mitochondrion] | several | - | - | -
PRPP transport | PRPP [cytoplasm] <-> PRPP [mitochondrion] | several | - | - | -
pyrophosphate transport | diphosphate [cytoplasm] <-> diphosphate [mitochondrion] | several | - | - | -
quinolinate transport | quinolinate [cytoplasm] <-> quinolinate [mitochondrion] | several | - | - | -
riboflavin transport | riboflavin [cytoplasm] -> riboflavin [mitochondrion] | several | - | - | -
S-adenosyl-L-homocysteine transport | S-adenosyl-L-homocysteine [cytoplasm] <-> S-adenosyl-L-homocysteine [mitochondrion] | several | - | - | -
serine transport | L-serine [cytoplasm] <-> L-serine [mitochondrion] | several | - | GNP1 [YDR508C] | -
threonine transport | L-threonine [cytoplasm] -> L-threonine [mitochondrion] | several | - | GNP1 [YDR508C] | -
tryptophan transport | L-tryptophan [cytoplasm] -> L-tryptophan [mitochondrion] | several | - | - | -
tryptophol transport | tryptophol [cytoplasm] <-> tryptophol [mitochondrion] | several | - | - | -
tyrosine transport | L-tyrosine [cytoplasm] -> L-tyrosine [mitochondrion] | several | - | - | -
valine transport | L-valine [cytoplasm] <-> L-valine [mitochondrion] | several | - | - | -
water diffusion | H2O [cytoplasm] <-> H2O [mitochondrion] | several | - | - | -
proton leak | H+ [cytoplasm] -> H+ [mitochondrion] | several | - | - | 22672422
heme a transport | heme a [mitochondrion] <-> heme a [cytoplasm] | several | - | - | -
Magnesium transporter MRS2, mitochondrial (RNA-splicing protein MRS2) | Mg(2+) [cytoplasm] <-> Mg(2+) [mitochondrion] | several | - | MRS2 [YOR334W] or MFM1 [YPL060W] | -
N-acetyl-L-glutamate transport | N-acetyl-L-glutamate [cytoplasm] <-> N-acetyl-L-glutamate [mitochondrion] | several | - | - | -
nicotinate transport | H+ [cytoplasm] + nicotinate [cytoplasm] <-> H+ [mitochondrion] + nicotinate [mitochondrion] | several | - | - | -
propionyl-CoA transport | ATP [cytoplasm] + H2O [cytoplasm] + propionyl-CoA [cytoplasm] -> ADP [mitochondrion] + H+ [mitochondrion] + phosphate [mitochondrion] + propionyl-CoA [mitochondrion] | several | - | - | -
oleate transport | oleate [cytoplasm] <-> oleate [mitochondrion] | several | - | - | -
L-glutamine transport | L-glutamine [cytoplasm] <-> L-glutamine [mitochondrion] | several | - | - | -
O-acetyl-L-serine transport | O-acetyl-L-serine [cytoplasm] <-> O-acetyl-L-serine [mitochondrion] | several | - | - | -
hydrogen sulfide transport | hydrogen sulfide [cytoplasm] <-> hydrogen sulfide [mitochondrion] | several | - | - | -
L-cysteinylglycine transport | H+ [cytoplasm] + L-cysteinylglycine [cytoplasm] <-> H+ [mitochondrion] + L-cysteinylglycine [mitochondrion] | several | - | - | -
thiosulfate transport | thiosulfate [cytoplasm] <-> thiosulfate [mitochondrion] | several | - | - | -
sulphite transport | sulphite [cytoplasm] <-> sulphite [mitochondrion] | several | - | - | -
ethyl hexanoate transport, mitochondrial | ethyl hexanoate [mitochondrion] <-> ethyl hexanoate [cytoplasm] | several | - | - | -
ethyl octanoate transport, mitochondrial | ethyl octanoate [mitochondrion] <-> ethyl octanoate [cytoplasm] | several | - | - | -
ethyl butanoate transport, mitochondrial | ethyl butanoate [mitochondrion] <-> ethyl butanoate [cytoplasm] | several | - | - | -
hexyl acetate transport, mitochondrial | hexyl acetate [mitochondrion] -> hexyl acetate [cytoplasm] | several | - | - | -
ethyl decanoate transport, mitochondrial | ethyl decanoate [mitochondrion] -> ethyl decanoate [cytoplasm] | several | - | - | -
ethyl acetate transport, mitochondrial | ethyl acetate [mitochondrion] -> ethyl acetate [cytoplasm] | several | - | - | -
1-propyl alcohol transport, mitochondrial | propanol [mitochondrion] <-> propanol [cytoplasm] | several | - | - | -
methionol transport, mitochondrial | methionol [mitochondrion] <-> methionol [cytoplasm] | several | - | - | -
tyrosol transport, mitochondrial | tyrosol [mitochondrion] <-> tyrosol [cytoplasm] | several | - | - | -
ethyl propionate transport, mitochondrial | ethyl propionate [mitochondrion] <-> ethyl propionate [cytoplasm] | several | - | - | -
polyphosphate transport, c-m | H+ [cytoplasm] + polyphosphate [cytoplasm] <-> H+ [mitochondrion] + polyphosphate [mitochondrion] | several | - | - | -
2-oxoadipate and 2-oxoglutarate transport | 2-oxoadipic acid [mitochondrion] + 2-oxoglutarate [cytoplasm] <-> 2-oxoadipic acid [cytoplasm] + 2-oxoglutarate [mitochondrion] | several | - | ODC2 [YOR222W] or ODC1 [YPL134C] | 16844075, 11013234
AKG transporter, mitochonrial | 2-oxoglutarate [cytoplasm] + citrate [mitochondrion] <-> 2-oxoglutarate [mitochondrion] + citrate [cytoplasm] | several | - | YHM2 [YMR241W] | 20371607
oxoglutarate/malate exchange | (S)-malate [cytoplasm] + 2-oxoglutarate [mitochondrion] -> (S)-malate [mitochondrion] + 2-oxoglutarate [cytoplasm] | several | - | ODC2 [YOR222W] or ODC1 [YPL134C] | 16844075
citrate transport | citrate [cytoplasm] + phosphoenolpyruvate [mitochondrion] <-> citrate [mitochondrion] + phosphoenolpyruvate [cytoplasm] | several | - | CTP1 [YBR291C] | -

Genes: ODC2, ODC1, PET9, AAC3, AAC1, YHM2, CRC1, CTP1, LEU5, MRS3, MRS4, AGC1, YEA6, YIA6, ORT1, PIC2, MIR1, PET8, SFC1, OAC1, AQR1, JEN1, GNP1, YMC1, MRS2, MFM1

Subsystem: Transport [c, m]